Organism: Bos taurus
Category: Metabolic
Propagated by homology from PW041604

Summary
A triglyceride (TG, triacylglycerol, TAG, or triacylglyceride) is an ester derived from glycerol and three fatty acids. Triglycerides are the main constituents of body fat in humans and other animals, as well as vegetable fat. They are also present in the blood to enable the bidirectional transference of adipose fat and blood glucose from the liver, and are a major component of human skin oils. (Wikipedia) De novo biosynthesis of triglycerides is also known as the phosphatidic acid pathway, and it is mainly associated with the liver and adipose tissue. All membrane-localized enzymes are coloured dark green in the image. First, dihydroxyacetone phosphate (or glycerone phosphate) from glycolysis is used by the cytosolic enzyme glycerol-3-phosphate dehydrogenase [NAD(+)] to synthesize sn-glycerol 3-phosphate. Second, the mitochondrial outer membrane enzyme glycerol-3-phosphate acyltransferase esterifies an acyl-group to the sn-1 position of sn-glycerol 3-phosphate to form 1-acyl-sn-glycerol 3-phosphate (lysophosphatidic acid or LPA). The next three steps are localized to the endoplasmic reticulum membrane. The enzyme 1-acyl-sn-glycerol-3-phosphate acyltransferase converts LPA into phosphatidic acid (1,2-diacyl-sn-glycerol 3-phosphate) by esterifying an acyl-group to the sn-2 position of the glycerol backbone. Next, magnesium-dependent phosphatidate phosphatase catalyzes the conversion of phosphatidic acid into diacylglycerol. Last, the enzyme diacylglycerol O-acyltransferase synthesizes triacylglycerol from diacylglycerol and a fatty acyl-CoA.

Reactions among these elements
1. Dihydroxyacetone phosphate + NADH => Glycerol 3-phosphate + NAD; enzyme: Glycerol-3-phosphate dehydrogenase [NAD(+)], cytoplasmic (GPD1)
2. Isoeicosanoyl-CoA + Glycerol 3-phosphate => Coenzyme A + LysoPA(i-20:0/0:0); enzyme: Glycerol-3-phosphate acyltransferase (GNPAT)
3. LysoPA(i-20:0/0:0) + Isotetracosanoyl-CoA => Coenzyme A + PA(i-20:0/i-24:0); enzyme: 1-Acyl-sn-glycerol-3-phosphate acyltransferase (AGPAT1)
4. PA(i-20:0/i-24:0) + Water => DG(i-20:0/i-24:0/0:0) + Phosphate; enzyme: Phosphatidate phosphatase
5. DG(i-20:0/i-24:0/0:0) + Isopentadecanoyl-CoA => TG(i-20:0/i-24:0/i-15:0) + Coenzyme A; enzyme: Diacylglycerol O-acyltransferase

Proteins
Glycerol-3-phosphate dehydrogenase [NAD(+)], cytoplasmic (GPD1, Q5EA88)

Metabolites
Coenzyme A; DG(i-20:0/i-24:0/0:0); Dihydroxyacetone phosphate; Glycerol 3-phosphate; Hydrogen Ion; Isoeicosanoyl-CoA; Isopentadecanoyl-CoA; Isotetracosanoyl-CoA; LysoPA(i-20:0/0:0); NAD; NADH; PA(i-20:0/i-24:0); Phosphate; TG(i-20:0/i-24:0/i-15:0); Water

Pathway: De Novo Triacylglycerol Biosynthesis TG(i-20:0/i-24:0/i-15:0) (PW166040)